525371.3 (emmamglass/ProbioticsAndWomensHealth): Biotin metabolism
Organism: Pseudoroseomonas cervicalis ATCC 49957
6 reactions and 9 genes.
The model file names no subsystems; reactions are grouped by the subsystem or pathway that their identifiers have in BiGG, VMH, KEGG or MetaCyc, so a group may be only a fragment of its pathway.
The model names genes by KEGG entries, such as bub:BW23_2035. These are probably homologs, not this organism's own genes.

reaction | equation | compartment | EC | gene rule | PMID
S-Adenosyl-L-Methionine:Malonyl-Coa O-Methyltransferase | S-Adenosyl-L-methionine + Malonyl-CoA <=> Malonyl-CoA methyl ester + S-Adenosyl-homocysteine | cytosol | 2.1.1.197 | bub:BW23_2035 or tgr:Tgr7_3013 or afw:Anae109_3856 | -
Biotin:CoA ligase (AMP-forming) | BIOT + ATP => Biotinyl-5-AMP + PPi | cytosol | 6.2.1.11, 6.3.4.10, 6.3.4.11 | rgi:RGI145_10380 or wci:WS105_0555 or hdi:HDIA_1752 | -
Biotinyl-5'-AMP:apo-[carboxylase] ligase (AMP-forming) | Apo-[carboxylase] + Biotinyl-5-AMP <=> AMP + 2 H+ + Holo-[carboxylase] | cytosol | 6.3.4.10, 6.3.4.11, 6.3.4.15 | rgi:RGI145_10380 or wci:WS105_0555 or hdi:HDIA_1752 | -
7,8-Diaminononanoate:carbon-dioxide cyclo-ligase | 7-8-Diaminononanoate + ATP + CO2 => Dethiobiotin + ADP + Phosphate + 3 H+ | cytosol | 6.3.3.3 | sgl:SG1466 | -
Pimelyl-[Acyl-Carrier Protein] Methyl Ester Hydrolase | O-[S-(6-methoxycarbonylhexanoyl)pantetheine-4'-phosphoryl]-L-serine(1-) residue + H2O <=> 7-Hydroxy-7-oxoheptanoyl-[acyl-carrier protein] + Methanol | cytosol | 3.1.1.85 | gsu:GSU2628 | -
6-Carboxyhexanoyl-Coa:L-Alanine C-Carboxyhexanoyltransferase (Decarboxylating) | L-Alanine + H+ + Pimeloyl-CoA <=> 8-Amino-7-oxononanoate + CoA + CO2 | cytosol | 2.3.1.47 | ros:CTJ15_19985 | -